filtered-Reactions.tbl (DriesClose/Validation-PaRMMoSaHN): MUC-GLYCAN DEG
Organism: an organism or community that the file does not name
14 reactions and 1 gene.

1. glycosyl hydrolase family 35 protein, EC 3.2.1.23
   H2O + Lactose-6-phosphate → Phosphate + LACT  (cytosol)
   Genes: MAHDIM_11415

2. Lactose galactohydrolase, EC 3.2.1.108
   H2O + LACT → D-Glucose + Galactose  (cytosol)
   Genes: MAHDIM_11415

3. Lactose galactohydrolase, EC 3.2.1.108
   H2O + LACT → Galactose + ALPHA-D-GLUCOSE  (cytosol)
   Genes: MAHDIM_11415

4. beta-D-Galactosyl-1,4-beta-D-glucosylceramide galactohydrolase, EC 3.2.1.23
   H2O + LacCer → beta D-Galactose + Glucocerebroside  (cytosol)
   Genes: MAHDIM_11415

5. 3-Ketolactose galactohydrolase, EC 3.2.1.23
   H2O + 3-Ketolactose → beta-D-Glucose + 3-Keto-beta-D-galactose  (cytosol)
   Genes: MAHDIM_11415

6. Gal-beta1->3GalNAc-beta1->4Gal-beta1->4Glc-beta1->1'Cer galactohydrolase, EC 3.2.1.23
   H2O + GA1 → Galactose + GA2  (cytosol)
   Genes: MAHDIM_11415

7. glycosyl hydrolase family 35 protein, EC 3.2.1.23
   H2O + GM1 ⇌ Galactose + GM2  (cytosol)
   Genes: MAHDIM_11415

8. beta-D-Galactosyl-1,4-beta-D-glucosylceramide galactohydrolase, EC 3.2.1.23
   H2O + LacCer → Galactose + Glucocerebroside  (cytosol)
   Genes: MAHDIM_11415

9. D-Galactosyl-N-acetyl-D-galactosaminyl-(N-acetylneuraminyl)-D- galactosyl-D-glucosylceramide galactohydrolase, EC 3.2.1.23
   H2O + GM1 → Galactose + GM2  (cytosol)
   Genes: MAHDIM_11415

10. R06099, EC 3.2.1.23
   H2O + LacCer → Glucocerebroside + alpha-D-Galactose  (cytosol)
   Genes: MAHDIM_11415

11. D-Galactosyl-N-acetyl-D-galactosaminyl-(N-acetylneuraminyl)-D- galactosyl-D-glucosylceramide galactohydrolase, EC 3.2.1.23
   H2O + GM1 → beta D-Galactose + GM2  (cytosol)
   Genes: MAHDIM_11415

12. D-Galactosyl-N-acetyl-D-galactosaminyl-(N-acetylneuraminyl)-D- galactosyl-D-glucosylceramide galactohydrolase, EC 3.2.1.23
   H2O + GM1 → GM2 + alpha-D-Galactose  (cytosol)
   Genes: MAHDIM_11415

13. Gal-beta1->3GalNAc-beta1->4Gal-beta1->4Glc-beta1->1'Cer galactohydrolase, EC 3.2.1.23
   H2O + GA1 → beta D-Galactose + GA2  (cytosol)
   Genes: MAHDIM_11415

14. Gal-beta1->3GalNAc-beta1->4Gal-beta1->4Glc-beta1->1'Cer galactohydrolase, EC 3.2.1.23
   H2O + GA1 → GA2 + alpha-D-Galactose  (cytosol)
   Genes: MAHDIM_11415